AGORA2 Escherichia coli KTE207: Methionine and cysteine metabolism
Organism: Escherichia coli KTE207
30 reactions and 42 genes.

- L-homoserine + Succinyl-CoA → CoA + O-Succinyl-L-homoserine in the cytosol. homoserine O-succinyltransferase (EC 2.3.1.46), encoded by 1181753.3.160.peg.
- L-cysteine + O-Succinyl-L-homoserine ⇌ L-cystathionine + H+ + Succinate in the cytosol. O-succinylhomoserine lyase reversible (EC 4.2.99.9), encoded by WP_000197201.1 or A15O_RS22675.
- L-cystathionine + H2O → L-homocysteine + Ammonium + Pyruvate in the cytosol. cystathionine b-lyase (EC 4.4.1.8), encoded by 1181753.3.3973_18.peg.
- S-Adenosyl-L-homocysteine + H2O ⇌ Adenosine + L-homocysteine in the cytosol. Adenosylhomocysteinase (EC 3.3.1.1), encoded by A15O_RS00140 or WP_000997102.1.
- L-homocysteine + L-serine → L-cystathionine + H2O in the cytosol. Cystathionine Beta-Synthase (EC 4.2.1.22), encoded by 1181753.3.3255_5.peg or 1181753.3.3261_5.peg.
- 5-Methyltetrahydrofolate + L-homocysteine → H+ + L-methionine + 5,6,7,8-Tetrahydrofolate in the cytosol. Methionine Synthase (EC 2.1.1.13), encoded by 1181753.3.167.peg.
- ATP + H2O + L-methionine → S-Adenosyl-L-methionine + phosphate + Diphosphate in the cytosol. Methionine Adenosyltransferase (EC 2.5.1.6), encoded by A15O_RS05185.
- 5 Methyltetrahydropteroyltri L glutamate + S-Adenosyl-L-homocysteine + H+ ⇌ S-Adenosyl-L-methionine + Tetrahydropteroyltri L glutamate in the cytosol. Methyltransferase (EC 2.1.1.-), encoded by A15O_RS00205.
- S-Adenosyl-L-methionine + (S)-Coclaurine ⇌ S-Adenosyl-L-homocysteine + H+ + (S)-N-Methylcoclaurine in the cytosol. S-adenosyl-L-methionine:(S)-coclaurine-N-methyltransferase, encoded by A15O_RS12010 or WP_001286543.1.
- S-Adenosyl-L-homocysteine + H2O ⇌ Adenine + S-Ribosyl-L-homocysteine in the cytosol. S-adenosylhomocysteine nucleosidase reversible (EC 3.2.2.9), encoded by A15O_RS19020 and A15O_RS19020.
- S-Ribosyl-L-homocysteine → 4,5-dihydroxy-2,3-pentanedione + L-homocysteine in the cytosol. S-ribosylhomocysteine cleavage enzyme (EC 4.4.1.21), encoded by A15O_RS06545 or WP_001130208.1.
- 5 Methyltetrahydropteroyltri L glutamate + L-homocysteine → L-methionine + Tetrahydropteroyltri L glutamate in the cytosol. 5 methyltetrahydropteroyltriglutamate homocysteine S methyltransferase (EC 2.1.1.14), encoded by 1181753.3.4813_18.peg.
- H2O + L-methionine → 2-Oxobutanoate + Methanethiol + Ammonium in the cytosol. methionine g lyase (EC 4.4.1.11), encoded by A15O_RS10235.
- H2O + O-Succinyl-L-homoserine ⇌ 2-Oxobutanoate + H+ + Ammonium + Succinate in the cytosol. O-succinylhomoserine lyase (elimination), reversible (EC 4.2.99.9), encoded by WP_000197201.1 or A15O_RS22675.
- L-methionine ⇌ 2-Aminobut-2-enoate + Methanethiol in the cytosol. L-methionine methanethiol-lyase, encoded by A15O_RS10235.
- L-Methionine Sulfoxide + Reduced thioredoxin ⇌ H2O + L-methionine + Oxidized thioredoxin in the cytosol. L-methionine-S-oxide reductase, reversible (EC 1.8.4.13, 1.8.4.14), encoded by A15O_RS20690.
- O-Acetyl-L-serine + Reduced thioredoxin + thiosulfate(2-) ⇌ Acetate + L-cysteine + H+ + Sulfite + Oxidized thioredoxin in the cytosol. cysteine synthase (Thiosulfate) (EC 2.5.1.47), encoded by A15O_RS07615.
- L-cysteine + H2O → Hydrogen sulfide + Ammonium + Pyruvate in the cytosol. Cysteine Desulfhydrase (EC 4.4.1.1), encoded by WP_001314161.1 or A15O_RS04285.
- O-Acetyl-L-serine + Hydrogen sulfide → Acetate + L-cysteine + H+ in the cytosol. cysteine synthase (EC 2.5.1.47), encoded by 1181753.3.3255_5.peg or 1181753.3.3261_5.peg.
- 2-Oxoglutarate + L-cysteine ⇌ L-glutamate + 3-mercaptopyruvate in the cytosol. Cysteine Transaminase (EC 2.6.1.1, 2.6.1.3), encoded by WP_000612049.1.
- 2-keto-4-methylthiobutyrate + L-glutamate → 2-Oxoglutarate + L-methionine in the cytosol. 2-keto-4-methylthiobutyrate transamination (EC 2.6.1.5, 2.6.1.57), encoded by A15O_RS16790.
- 3-mercaptopyruvate + Sulfite → Pyruvate + thiosulfate(2-) in the cytosol. 3-Mercaptopyruvate:Cyanide Sulfurtransferase (EC 2.8.1.2), encoded by WP_000951218.1 or A15O_RS16000.
- 3-Sulfolactate ⇌ H+ + Pyruvate + Sulfite in the cytosol. 3-sulfolactate bisulfite-lyase, encoded by WP_001237802.1 or A15O_RS11505.
- 3-Mercaptolactate + NAD+ ⇌ H+ + 3-mercaptopyruvate + NADH in the cytosol. 3-Mercaptolactate:NAD+ Oxidoreductase (EC 1.1.1.27), encoded by A15O_RS21275 or A15O_RS01310.
- hydrogen cyanide + 3-mercaptopyruvate → H+ + Pyruvate + thiocyanate in the cytosol. 3-Mercaptopyruvate Sulfurtransferase (EC 2.8.1.2), encoded by A15O_RS16000 or WP_000951218.1.
- O-Acetyl-L-homoserine + L-cysteine → Acetate + L-cystathionine + H+ in the cytosol. O-Acetyl-L-homoserine succinate-lyase (adding cysteine) (EC 2.5.1.48), encoded by 1181753.3.86.peg.
- 3 S-Adenosyl-L-methionine ⇌ 3 5-Methylthioadenosine + 4 H+ + Nicotianamine in the cytosol. S-adenosyl-L-methionine:S-adenosyl-L-methionine 3-amino-3-carboxypropyltransferase, encoded by A15O_RS07615.
- Phosphoadenosine phosphosulfate + Reduced thioredoxin → 2 H+ + adenosine 3,5-bismonophosphate(4-) + Sulfite + Oxidized thioredoxin in the cytosol. RE3009C, encoded by (A15O_RS06200 and unknown gene) or (WP_000534662.1 or WP_000213028.1 or WP_000526507.1).
- Acetyl-CoA + L-serine → O-Acetyl-L-serine + CoA in the cytosol. Serine acetyltransferase (EC 2.3.1.30), encoded by 1181753.3.1110_4.peg or 1181753.3.4595_1.peg.
- L-serine → Ammonium + Pyruvate in the cytosol. L-Serine Ammonia-Lyase Ec:4.3.1.17, encoded by WP_000624295.1 or WP_000622122.1 or ((A15O_RS10735 or A15O_RS06005 or A15O_RS03725) and (A15O_RS10735 or A15O_RS06005 or A15O_RS03725)).